EMBL GEMs Mageeibacillus indolicus UPII9 5: Arginine and proline metabolism
Organism: Mageeibacillus indolicus UPII9 5
11 reactions and 9 genes.
The model file names no subsystems; reactions are grouped by the subsystem or pathway that their identifiers have in BiGG, VMH, KEGG or MetaCyc, so a group may be only a fragment of its pathway.

- S-Adenosyl-L-methionine + H+ → S-Adenosylmethioninamine + CO2 in the cytosol. Adenosylmethionine decarboxylase (EC 4.1.1.50), encoded by WP_049778994.1.
- S-Adenosylmethioninamine + Putrescine → 5-Methylthioadenosine + H+ + Spermidine in the cytosol. Spermidine synthase (EC 2.5.1.16), encoded by WP_012992723.1.
- 5-Methylthioadenosine + H2O → 5-Methylthio-D-ribose + Adenine in the cytosol. Methylthioadenosine nucleosidase (EC 3.2.2.9), encoded by WP_012993163.1.
- H2O + L-Prolinylglycine → Glycine + L-Proline in the cytosol. Aminopeptidase (pro-gly), encoded by WP_012993715.1.
- Carbamoyl phosphate + Ornithine ⇌ L-Citrulline + H+ + Phosphate in the cytosol. Ornithine carbamoyltransferase (EC 2.1.3.3), encoded by WP_012993921.1.
- L-Aspartate + ATP + L-Citrulline → AMP + N(omega)-(L-Arginino)succinate + H+ + Diphosphate in the cytosol. Argininosuccinate synthase (EC 6.3.4.5), encoded by WP_012993421.1.
- N(omega)-(L-Arginino)succinate ⇌ L-Arginine + Fumarate in the cytosol. Argininosuccinate lyase (EC 4.3.2.1), no gene assigned.
- L-Arginine + H+ → Agmatine + CO2 in the cytosol. Arginine decarboxylase (EC 4.1.1.19), encoded by WP_081470295.1.
- Agmatine + H2O → Putrescine + Urea in the cytosol. Agmatinase (EC 3.5.3.11), encoded by WP_012992722.1.
- Ornithine → Ammonium + L-Proline in the cytosol. Ornithine cyclodeaminase (EC 4.3.1.12), encoded by WP_012994001.1.
- H+ + Ornithine → CO2 + Putrescine in the cytosol. Ornithine Decarboxylase (EC 4.1.1.17), encoded by WP_081470295.1.

Genes: WP_049778994.1, WP_012992722.1, WP_012993715.1, WP_081470295.1, WP_012993421.1, WP_012993163.1, WP_012993921.1, WP_012994001.1, WP_012992723.1